A KEGG organism pathway
Organism: Pteropus alecto (black flying fox) (Eukaryotes > Animals > Mammals > Chiroptera)
Derived from the reference map by orthology, which does not show that the pathway is active here.

Reaction sequence 1
(1) beta-D-Glucose 6-phosphate <=> D-Glucono-1,5-lactone 6-phosphate. beta-D-Glucose 6-phosphate + NADP+ <=> D-Glucono-1,5-lactone 6-phosphate + NADPH + H+ (R02736, EC 1.1.1.363, 1.1.1.49). Catalysed by glucose-6-phosphate 1-dehydrogenase: G6PD (102895933). Alternatively: beta-D-Glucose 6-phosphate + NAD+ <=> D-Glucono-1,5-lactone 6-phosphate + NADH + H+ (R10907, EC 1.1.1.363). Catalysed by glucose-6-phosphate 1-dehydrogenase: G6PD.
(2) D-Glucono-1,5-lactone 6-phosphate <=> 6-Phospho-D-gluconate. D-Glucono-1,5-lactone 6-phosphate + H2O <=> 6-Phospho-D-gluconate (R02035, EC 3.1.1.31). Catalysed by 6-phosphogluconolactonase: PGLS (102896898).
(3) 6-Phospho-D-gluconate <=> D-Ribulose 5-phosphate. 6-Phospho-D-gluconate + NADP+ <=> D-Ribulose 5-phosphate + CO2 + NADPH + H+ (R01528, EC 1.1.1.44). Catalysed by 6-phosphogluconate dehydrogenase: PGD (102882403). Alternatively: 6-Phospho-D-gluconate + NAD+ <=> D-Ribulose 5-phosphate + CO2 + NADH + H+ (R10221, EC 1.1.1.343). Catalysed by 6-phosphogluconate dehydrogenase: PGD.
(4) D-Ribulose 5-phosphate <=> D-Xylulose 5-phosphate (R01529, EC 5.1.3.1). Catalysed by ribulose-phosphate 3-epimerase: RPE (102893283).
(5) From the product of step 3: D-Ribulose 5-phosphate <=> D-Ribose 5-phosphate. D-Ribose 5-phosphate <=> D-Ribulose 5-phosphate (R01056, EC 5.3.1.6). Catalysed by ribose 5-phosphate isomerase A: RPIA (102893748).
(6) D-Ribose 5-phosphate + D-Xylulose 5-phosphate <=> Sedoheptulose 7-phosphate + D-Glyceraldehyde 3-phosphate. Sedoheptulose 7-phosphate + D-Glyceraldehyde 3-phosphate <=> D-Ribose 5-phosphate + D-Xylulose 5-phosphate (R01641, EC 2.2.1.1). Catalysed by transketolase: TKTL1 (102889581), TKT (102892449), TKTL2 (102895016).
(7) Sedoheptulose 7-phosphate + D-Glyceraldehyde 3-phosphate <=> D-Erythrose 4-phosphate + D-Fructose 6-phosphate (R08575, EC 2.2.1.2). Catalysed by transaldolase: TALDO1 (102897998).
(8) D-Erythrose 4-phosphate + D-Xylulose 5-phosphate <=> D-Fructose 6-phosphate + D-Glyceraldehyde 3-phosphate. D-Fructose 6-phosphate + D-Glyceraldehyde 3-phosphate <=> D-Erythrose 4-phosphate + D-Xylulose 5-phosphate (R01067, EC 2.2.1.1). Catalysed by transketolase: TKTL1, TKT, TKTL2.
(9) D-Fructose 6-phosphate <=> alpha-D-Glucose 6-phosphate. alpha-D-Glucose 6-phosphate <=> D-Fructose 6-phosphate (R13199, EC 5.3.1.9). Catalysed by glucose-6-phosphate isomerase: GPI (102895475).
(10) alpha-D-Glucose 6-phosphate <=> beta-D-Glucose 6-phosphate (R02739, EC 5.3.1.9). Catalysed by glucose-6-phosphate isomerase: GPI.

Reaction sequence 2 (genes listed for only part of it)
(1) CO2 + D-Ribulose 1,5-bisphosphate <=> 3-Phospho-D-glycerate. Reaction R00024. No gene is listed for this step.
(2) 3-Phospho-D-glycerate <=> 3-Phospho-D-glyceroyl phosphate. ATP + 3-Phospho-D-glycerate <=> ADP + 3-Phospho-D-glyceroyl phosphate (R01512, EC 2.7.2.3). Catalysed by phosphoglycerate kinase: PGK2 (102879315), PGK1 (102879510).
(3) 3-Phospho-D-glyceroyl phosphate <=> D-Glyceraldehyde 3-phosphate. D-Glyceraldehyde 3-phosphate + Orthophosphate + NAD+ <=> 3-Phospho-D-glyceroyl phosphate + NADH + H+ (R01061, EC 1.2.1.12). Catalysed by glyceraldehyde 3-phosphate dehydrogenase (phosphorylating): GAPDH (102888425), 102888479, 102890114.
(4) D-Glyceraldehyde 3-phosphate <=> Glycerone phosphate (R01015, EC 5.3.1.1). Catalysed by triosephosphate isomerase (TIM): TPI1 (102894249).
(5) D-Glyceraldehyde 3-phosphate + Glycerone phosphate <=> D-Fructose 1,6-bisphosphate. D-Fructose 1,6-bisphosphate <=> Glycerone phosphate + D-Glyceraldehyde 3-phosphate (R01068, EC 4.1.2.13). Catalysed by fructose-bisphosphate aldolase, class I: ALDOA (102891379), ALDOC (102894364), ALDOB (102896691).
(6) D-Fructose 1,6-bisphosphate <=> D-Fructose 6-phosphate. D-Fructose 1,6-bisphosphate + H2O <=> D-Fructose 6-phosphate + Orthophosphate (R00762, EC 3.1.3.11). Catalysed by fructose-1,6-bisphosphatase I: FBP1 (102882419), FBP2 (102882663).
(7) D-Fructose 6-phosphate + D-Glyceraldehyde 3-phosphate <=> D-Erythrose 4-phosphate + D-Xylulose 5-phosphate. Reaction R01067 (TKTL1, TKT, TKTL2), as in step 8 of reaction sequence 1.
(8) D-Erythrose 4-phosphate + Glycerone phosphate <=> Sedoheptulose 1,7-bisphosphate. Sedoheptulose 1,7-bisphosphate <=> Glycerone phosphate + D-Erythrose 4-phosphate (R01829, EC 4.1.2.13). Catalysed by fructose-bisphosphate aldolase, class I: ALDOA, ALDOC, ALDOB.
(9) From the product of step 7: D-Erythrose 4-phosphate + D-Fructose 6-phosphate <=> Sedoheptulose 7-phosphate + D-Glyceraldehyde 3-phosphate. Reaction R08575 (TALDO1), as in step 7 of reaction sequence 1.
(10) From the product of step 8: Sedoheptulose 1,7-bisphosphate <=> Sedoheptulose 7-phosphate. Reaction R01845. No gene is listed for this step.
(11) Sedoheptulose 7-phosphate + D-Glyceraldehyde 3-phosphate <=> D-Ribose 5-phosphate + D-Xylulose 5-phosphate. Reaction R01641 (TKTL1, TKT, TKTL2), as in step 6 of reaction sequence 1.
(12) D-Ribose 5-phosphate <=> D-Ribulose 5-phosphate. Reaction R01056 (RPIA), as in step 5 of reaction sequence 1.
(13) From the product of step 11: D-Xylulose 5-phosphate <=> D-Ribulose 5-phosphate. Reaction R01529 (RPE), as in step 4 of reaction sequence 1.
(14) D-Ribulose 5-phosphate <=> D-Ribulose 1,5-bisphosphate. Reaction R01523. No gene is listed for this step.

Further reactions
Acetyl-CoA <=> Malonyl-CoA. ATP + Acetyl-CoA + HCO3- <=> ADP + Orthophosphate + Malonyl-CoA (R00742, EC 6.4.1.2). Catalysed by acetyl-CoA carboxylase / biotin carboxylase 2: ACACB (102887451); acetyl-CoA carboxylase / biotin carboxylase 1: ACACA (102895052).
3-Hydroxypropionyl-CoA <=> Propenoyl-CoA. 3-Hydroxypropionyl-CoA <=> Propenoyl-CoA + H2O (R03045, EC 4.2.1.17). Catalysed by enoyl-CoA hydratase: ECHS1 (102884409); enoyl-CoA hydratase / 3-hydroxyacyl-CoA dehydrogenase / 3,2-trans-enoyl-CoA isomerase: EHHADH (102880064); enoyl-CoA hydratase / long-chain 3-hydroxyacyl-CoA dehydrogenase: HADHA (102889313).
Propanoyl-CoA <=> (S)-Methylmalonyl-CoA. ATP + Propanoyl-CoA + HCO3- <=> ADP + Orthophosphate + (S)-Methylmalonyl-CoA (R01859, EC 6.4.1.3). Catalysed by propionyl-CoA carboxylase alpha subunit: PCCA (102878977); propionyl-CoA carboxylase beta subunit: PCCB (102883888).
(S)-Methylmalonyl-CoA <=> (R)-Methylmalonyl-CoA. (R)-Methylmalonyl-CoA <=> (S)-Methylmalonyl-CoA (R02765, EC 5.1.99.1). Catalysed by methylmalonyl-CoA/ethylmalonyl-CoA epimerase: MCEE (102890862).
(R)-Methylmalonyl-CoA <=> Succinyl-CoA (R00833, EC 5.4.99.2). Catalysed by methylmalonyl-CoA mutase: MMUT (102882196).
Succinate <=> Fumarate. Quinone + Succinate <=> Hydroquinone + Fumarate (R02164, EC 1.3.5.1). Catalysed by succinate dehydrogenase (ubiquinone) flavoprotein subunit: SDHA (102897292); succinate dehydrogenase (ubiquinone) iron-sulfur subunit: SDHB (102894659); succinate dehydrogenase (ubiquinone) cytochrome b560 subunit: SDHC (102894125); succinate dehydrogenase (ubiquinone) membrane anchor subunit: SDHD (102885251).
Fumarate <=> (S)-Malate. (S)-Malate <=> Fumarate + H2O (R01082, EC 4.2.1.2). Catalysed by fumarate hydratase, class II: FH (102881861).
Crotonoyl-CoA <=> (S)-3-Hydroxybutanoyl-CoA. (S)-3-Hydroxybutanoyl-CoA <=> Crotonoyl-CoA + H2O (R03026, EC 4.2.1.17). Catalysed by enoyl-CoA hydratase: ECHS1; enoyl-CoA hydratase / 3-hydroxyacyl-CoA dehydrogenase / 3,2-trans-enoyl-CoA isomerase: EHHADH; enoyl-CoA hydratase / long-chain 3-hydroxyacyl-CoA dehydrogenase: HADHA.
(S)-3-Hydroxybutanoyl-CoA <=> Acetoacetyl-CoA. (S)-3-Hydroxybutanoyl-CoA + NAD+ <=> Acetoacetyl-CoA + NADH + H+ (R01975, EC 1.1.1.35). Catalysed by 3-hydroxyacyl-CoA dehydrogenase: HADH (102886680); enoyl-CoA hydratase / 3-hydroxyacyl-CoA dehydrogenase / 3,2-trans-enoyl-CoA isomerase: EHHADH.
Acetoacetyl-CoA <=> Acetyl-CoA. 2 Acetyl-CoA <=> CoA + Acetoacetyl-CoA (R00238, EC 2.3.1.9). Catalysed by acetyl-CoA C-acetyltransferase: ACAT2 (102878240), ACAT1 (102898094).
Pyruvate <=> Oxaloacetate. ATP + Pyruvate + HCO3- <=> ADP + Orthophosphate + Oxaloacetate (R00344, EC 6.4.1.1). Catalysed by pyruvate carboxylase: PC (102894478).
Oxaloacetate <=> (S)-Malate. (S)-Malate + NAD+ <=> Oxaloacetate + NADH + H+ (R00342, EC 1.1.1.37). Catalysed by malate dehydrogenase: MDH1 (102878302); malate dehydrogenase: MDH2 (102894928).
2-Oxoglutarate <=> Isocitrate. Isocitrate + NADP+ <=> 2-Oxoglutarate + CO2 + NADPH + H+ (R00267, EC 1.1.1.42). Catalysed by isocitrate dehydrogenase: IDH2 (102885050), IDH1 (102891405).
Isocitrate <=> cis-Aconitate. Isocitrate <=> cis-Aconitate + H2O (R01900, EC 4.2.1.3). Catalysed by aconitate hydratase: ACO1 (102888988), ACO2 (102891230).
cis-Aconitate <=> Citrate. Citrate <=> cis-Aconitate + H2O (R01325, EC 4.2.1.3). Catalysed by aconitate hydratase: ACO1, ACO2.
Citrate <=> Acetyl-CoA. ATP + Citrate + CoA <=> ADP + Orthophosphate + Acetyl-CoA + Oxaloacetate (R00352, EC 2.3.3.8). Catalysed by ATP citrate (pro-S)-lyase: ACLY (102888049).
(2S)-Ethylmalonyl-CoA <=> (2R)-Ethylmalonyl-CoA (R09979, EC 5.1.99.1). Catalysed by methylmalonyl-CoA/ethylmalonyl-CoA epimerase: MCEE.
Oxaloacetate + Acetyl-CoA <=> Citrate. Citrate + CoA <=> Acetyl-CoA + H2O + Oxaloacetate (R00351, EC 2.3.3.1). Catalysed by citrate synthase: CS (102878301).
Isocitrate <=> Oxalosuccinate. Isocitrate + NADP+ <=> Oxalosuccinate + NADPH + H+ (R01899, EC 1.1.1.42). Catalysed by isocitrate dehydrogenase: IDH2, IDH1.
Oxalosuccinate <=> 2-Oxoglutarate. Oxalosuccinate <=> 2-Oxoglutarate + CO2 (R00268, EC 1.1.1.42). Catalysed by isocitrate dehydrogenase: IDH2, IDH1.
2-Oxoglutarate <=> L-Glutamate. L-Glutamate + NADP+ + H2O <=> 2-Oxoglutarate + Ammonia + NADPH + H+ (R00248, EC 1.4.1.3). Catalysed by glutamate dehydrogenase (NAD(P)+): GLUD1 (102890821).
Glutaryl-CoA <=> Crotonoyl-CoA. Glutaryl-CoA + Electron-transferring flavoprotein <=> Crotonoyl-CoA + Reduced electron-transferring flavoprotein + CO2 (R02488, EC 1.3.8.6). Catalysed by glutaryl-CoA dehydrogenase: GCDH (102881309).
L-2-Aminoadipate <=> 2-Oxoadipate. L-2-Aminoadipate + 2-Oxoglutarate <=> 2-Oxoadipate + L-Glutamate (R01939, EC 2.6.1.39). Catalysed by kynurenine/2-aminoadipate aminotransferase: AADAT (102886879).
Glycine <=> L-Serine. 5,10-Methylenetetrahydrofolate + Glycine + H2O <=> Tetrahydrofolate + L-Serine (R00945, EC 2.1.2.1). Catalysed by glycine hydroxymethyltransferase: SHMT1 (102878386), SHMT2 (102886480).
L-Serine <=> Hydroxypyruvate. L-Serine + Glyoxylate <=> Hydroxypyruvate + Glycine (R00588, EC 2.6.1.45). Catalysed by alanine-glyoxylate transaminase / serine-glyoxylate transaminase / serine-pyruvate transaminase: AGXT (102897995).
Hydroxypyruvate <=> D-Glycerate. D-Glycerate + NAD+ <=> Hydroxypyruvate + NADH + H+ (R01388, EC 1.1.1.81). Catalysed by glyoxylate/hydroxypyruvate reductase: GRHPR (102888080).
D-Glycerate <=> 2-Phospho-D-glycerate. D-Glycerate + ATP <=> 2-Phospho-D-glycerate + ADP (R08572, EC 2.7.1.165). Catalysed by glycerate 2-kinase: GLYCTK (102898702).
2-Phospho-D-glycerate <=> Phosphoenolpyruvate. 2-Phospho-D-glycerate <=> Phosphoenolpyruvate + H2O (R00658, EC 4.2.1.11). Catalysed by enolase 1/2/3: ENO3 (102890922), ENO1 (102891220), ENO2 (102895152).
5-Carboxy-2-pentenoyl-CoA <=> (3S)-3-Hydroxyadipyl-CoA. 5-Carboxy-2-pentenoyl-CoA + H2O <=> (3S)-3-Hydroxyadipyl-CoA (R06942, EC 4.2.1.17). Catalysed by enoyl-CoA hydratase: ECHS1; enoyl-CoA hydratase / 3-hydroxyacyl-CoA dehydrogenase / 3,2-trans-enoyl-CoA isomerase: EHHADH; enoyl-CoA hydratase / long-chain 3-hydroxyacyl-CoA dehydrogenase: HADHA.
(3S)-3-Hydroxyadipyl-CoA <=> 3-Oxoadipyl-CoA. (3S)-3-Hydroxyadipyl-CoA + NAD+ <=> 3-Oxoadipyl-CoA + NADH + H+ (R06941, EC 1.1.1.35). Catalysed by 3-hydroxyacyl-CoA dehydrogenase: HADH; enoyl-CoA hydratase / 3-hydroxyacyl-CoA dehydrogenase / 3,2-trans-enoyl-CoA isomerase: EHHADH.
Oxaloacetate <=> L-Aspartate. L-Aspartate + 2-Oxoglutarate <=> Oxaloacetate + L-Glutamate (R00355, EC 2.6.1.1). Catalysed by aspartate aminotransferase, cytoplasmic: GOT1L1 (102880173), GOT1 (102881255); aspartate aminotransferase, mitochondrial: GOT2 (102888728).
Pyruvate <=> L-Alanine. L-Alanine + 2-Oxoglutarate <=> Pyruvate + L-Glutamate (R00258, EC 2.6.1.2). Catalysed by alanine transaminase: GPT2 (102878972), GPT (102892844).
Acetate <=> Acetyl-CoA. ATP + Acetate + CoA <=> AMP + Diphosphate + Acetyl-CoA (R00235, EC 6.2.1.1). Catalysed by acetyl-CoA synthetase: ACSS2 (102878259), ACSS1 (102879534).
Formate + Tetrahydrofolate <=> 10-Formyltetrahydrofolate. Tetrahydrofolate + Formate + ATP <=> ADP + Orthophosphate + 10-Formyltetrahydrofolate (R00943, EC 6.3.4.3). Catalysed by methylenetetrahydrofolate dehydrogenase (NADP+) / methenyltetrahydrofolate cyclohydrolase / formyltetrahydrofolate synthetase: MTHFD1 (102878910).
10-Formyltetrahydrofolate <=> 5,10-Methenyltetrahydrofolate. 5,10-Methenyltetrahydrofolate + H2O <=> 10-Formyltetrahydrofolate + H+ (R01655, EC 3.5.4.9). Catalysed by methylenetetrahydrofolate dehydrogenase (NADP+) / methenyltetrahydrofolate cyclohydrolase / formyltetrahydrofolate synthetase: MTHFD1.
5,10-Methenyltetrahydrofolate <=> 5,10-Methylenetetrahydrofolate. 5,10-Methylenetetrahydrofolate + NADP+ <=> 5,10-Methenyltetrahydrofolate + NADPH (R01220, EC 1.5.1.5). Catalysed by methylenetetrahydrofolate dehydrogenase (NADP+) / methenyltetrahydrofolate cyclohydrolase / formyltetrahydrofolate synthetase: MTHFD1.
(2R)-3-Sulfolactate <=> 3-Sulfopyruvate. (2R)-3-Sulfolactate + NAD+ <=> 3-Sulfopyruvate + NADH + H+ (R07136, EC 1.1.1.37). Catalysed by malate dehydrogenase: MDH1; malate dehydrogenase: MDH2.
3-Oxopropanoate <=> Acetyl-CoA. 3-Oxopropanoate + CoA + NAD+ <=> Acetyl-CoA + CO2 + NADH + H+ (R00705, EC 1.2.1.18, 1.2.1.27). Catalysed by malonate-semialdehyde dehydrogenase (acetylating) / methylmalonate-semialdehyde dehydrogenase: ALDH6A1 (102886549).
3-Oxopropanoate <=> Acetyl-CoA. 3-Oxopropanoate + CoA + NADP+ <=> Acetyl-CoA + CO2 + NADPH + H+ (R00706, EC 1.2.1.18). Catalysed by malonate-semialdehyde dehydrogenase (acetylating) / methylmalonate-semialdehyde dehydrogenase: ALDH6A1.
Glycerone <=> Glycerone phosphate. ATP + Glycerone <=> ADP + Glycerone phosphate (R01011, EC 2.7.1.29). Catalysed by triose/dihydroxyacetone kinase / FAD-AMP lyase (cyclizing): TKFC (102897271).
D-Fructose 6-phosphate <=> D-Fructose 1,6-bisphosphate. ATP + D-Fructose 6-phosphate <=> ADP + D-Fructose 1,6-bisphosphate (R00756, EC 2.7.1.11). Catalysed by 6-phosphofructokinase 1: PFKP (102886089), PFKM (102893676), PFKL (102894946).
(S)-Malate <=> Pyruvate + CO2. (S)-Malate + NADP+ <=> Pyruvate + CO2 + NADPH + H+ (R00216, EC 1.1.1.40). Catalysed by malate dehydrogenase (oxaloacetate-decarboxylating)(NADP+): ME3 (102892494), ME1 (102895217).
Sulfate <=> Adenylyl sulfate. ATP + Sulfate <=> Diphosphate + Adenylyl sulfate (R00529, EC 2.7.7.4). Catalysed by 3'-phosphoadenosine 5'-phosphosulfate synthase: PAPSS2 (102880996), PAPSS1 (102886189).
Adenylyl sulfate <=> 3'-Phosphoadenylyl sulfate. ATP + Adenylyl sulfate <=> ADP + 3'-Phosphoadenylyl sulfate (R00509, EC 2.7.1.25). Catalysed by 3'-phosphoadenosine 5'-phosphosulfate synthase: PAPSS2, PAPSS1.
Acetaldehyde <=> Acetate. Acetaldehyde + NAD+ + H2O <=> Acetate + NADH + H+ (R00710, EC 1.2.1.3). Catalysed by aldehyde dehydrogenase (NAD+): ALDH2 (102881703), ALDH16A1 (102881757), ALDH1B1 (102884824), ALDH3A2 (102896089); aldehyde dehydrogenase family 9 member A1: ALDH9A1 (102890956); aldehyde dehydrogenase family 7 member A1: ALDH7A1 (102880590).
Acetaldehyde <=> Acetate. Acetaldehyde + NADP+ + H2O <=> Acetate + NADPH + H+ (R00711, EC 1.2.1.5). Catalysed by aldehyde dehydrogenase (NAD(P)+): ALDH3B2 (102888323), ALDH3A1 (102889891), ALDH3B1 (102895234).
Ethylene oxide <=> Ethylene glycol. Ethylene oxide + H2O <=> Ethylene glycol (R05842, EC 3.3.2.10). Catalysed by soluble epoxide hydrolase / lipid-phosphate phosphatase: EPHX2 (102886924).
Glycolate <=> Glyoxylate. Glycolate + NADP+ <=> Glyoxylate + NADPH + H+ (R00465, EC 1.1.1.79). Catalysed by glyoxylate/hydroxypyruvate reductase: GRHPR.
Glycolate <=> Glyoxylate. Glycolate + Oxygen <=> Glyoxylate + Hydrogen peroxide (R00475, EC 1.1.3.15). Catalysed by (S)-2-hydroxy-acid oxidase: HAO1 (102886447), HAO2 (102891639).
Succinate <=> Succinyl-CoA. ITP + Succinate + CoA <=> IDP + Orthophosphate + Succinyl-CoA (R00727, EC 6.2.1.4). Catalysed by succinyl-CoA synthetase alpha subunit: SUCLG1 (102896203); succinyl-CoA synthetase beta subunit: SUCLG2 (102884095), SUCLA2 (102891625).
Fumarate + Acetoacetate <=> 4-Fumarylacetoacetate. Acetoacetate + Fumarate <=> 4-Fumarylacetoacetate + H2O (R01364, EC 3.7.1.2). Catalysed by fumarylacetoacetase: FAH (102895804).
Pyruvate <=> Phosphoenolpyruvate. ATP + Pyruvate <=> ADP + Phosphoenolpyruvate (R00200, EC 2.7.1.40). Catalysed by pyruvate kinase: PKM (102879367).
Pyruvate <=> Acetyl-CoA. Pyruvate + CoA + NAD+ <=> Acetyl-CoA + CO2 + NADH + H+ (R00209, EC 1.2.1.104). Catalysed by pyruvate dehydrogenase E1 component subunit alpha: PDHA1 (102882467), PDHA2 (102897181); pyruvate dehydrogenase E1 component subunit beta: PDHB (102884762); dihydrolipoyl dehydrogenase: DLD (102881871); pyruvate dehydrogenase E2 component (dihydrolipoyllysine-residue acetyltransferase): DLAT (102886410).
Succinate semialdehyde <=> Succinate. Succinate semialdehyde + NAD+ + H2O <=> Succinate + NADH + H+ (R00713, EC 1.2.1.24). Catalysed by succinate-semialdehyde dehydrogenase: ALDH5A1 (102896629).
Oxaloacetate <=> Phosphoenolpyruvate. GTP + Oxaloacetate <=> GDP + Phosphoenolpyruvate + CO2 (R00431, EC 4.1.1.32). Catalysed by phosphoenolpyruvate carboxykinase (GTP): PCK1 (102888528), PCK2 (102897596).
Oxaloacetate <=> Phosphoenolpyruvate. ITP + Oxaloacetate <=> IDP + Phosphoenolpyruvate + CO2 (R00726, EC 4.1.1.32). Catalysed by phosphoenolpyruvate carboxykinase (GTP): PCK1, PCK2.
L-Glutamate <=> 2-Oxoglutarate. L-Glutamate + NAD+ + H2O <=> 2-Oxoglutarate + Ammonia + NADH + H+ (R00243, EC 1.4.1.3). Catalysed by glutamate dehydrogenase (NAD(P)+): GLUD1.
2-Oxoglutarate <=> Succinyl-CoA. 2-Oxoglutarate + CoA + NAD+ <=> Succinyl-CoA + CO2 + NADH + H+ (R08549, EC 1.2.1.105). Catalysed by 2-oxoglutarate dehydrogenase E1 component: OGDH (102885665), OGDHL (102895768); dihydrolipoyl dehydrogenase: DLD; 2-oxoglutarate dehydrogenase E2 component (dihydrolipoamide succinyltransferase): DLST (102889294).
L-Glutamate <=> 4-Aminobutanoate. L-Glutamate <=> 4-Aminobutanoate + CO2 (R00261, EC 4.1.1.15). Catalysed by glutamate decarboxylase: GAD1 (102879608), GAD2 (102886472).
4-Aminobutanoate <=> Succinate semialdehyde. 4-Aminobutanoate + 2-Oxoglutarate <=> Succinate semialdehyde + L-Glutamate (R01648, EC 2.6.1.19). Catalysed by 4-aminobutyrate aminotransferase / (S)-3-amino-2-methylpropionate transaminase: ABAT (102898682).
L-Glutamate <=> L-Glutamyl-tRNA(Glu). tRNA(Glu) + L-Glutamate + ATP <=> L-Glutamyl-tRNA(Glu) + Diphosphate + AMP (R05578, EC 6.1.1.17). Catalysed by glutamyl-tRNA synthetase: EARS2 (102896274); bifunctional glutamyl/prolyl-tRNA synthetase: EPRS1 (102881818).
5-Aminolevulinate <=> Porphobilinogen. 2 5-Aminolevulinate <=> Porphobilinogen + 2 H2O (R00036, EC 4.2.1.24). Catalysed by porphobilinogen synthase: ALAD (102881218).
Porphobilinogen <=> Hydroxymethylbilane. 4 Porphobilinogen + H2O <=> Hydroxymethylbilane + 4 Ammonia (R00084, EC 2.5.1.61). Catalysed by hydroxymethylbilane synthase: HMBS (102892760).
Hydroxymethylbilane <=> Uroporphyrinogen III. Hydroxymethylbilane <=> Uroporphyrinogen III + H2O (R03165, EC 4.2.1.75). Catalysed by uroporphyrinogen-III synthase: UROS (102890162).
Isocitrate <=> 2-Oxoglutarate. Isocitrate + NAD+ <=> 2-Oxoglutarate + CO2 + NADH + H+ (R00709, EC 1.1.1.41). Catalysed by isocitrate dehydrogenase (NAD+): IDH3B (102879783), IDH3G (102885938), 102889641, IDH3A (102898135).
3-Phospho-D-glycerate <=> 3-Phosphonooxypyruvate. 3-Phospho-D-glycerate + NAD+ <=> 3-Phosphonooxypyruvate + NADH + H+ (R01513, EC 1.1.1.95). Catalysed by D-3-phosphoglycerate dehydrogenase / 2-oxoglutarate reductase: PHGDH (102892125).
D-Ribose 5-phosphate <=> 5-Phospho-alpha-D-ribose 1-diphosphate. ATP + D-Ribose 5-phosphate <=> AMP + 5-Phospho-alpha-D-ribose 1-diphosphate (R01049, EC 2.7.6.1). Catalysed by ribose-phosphate pyrophosphokinase: PRPS1L1 (102891605), PRPS1 (102893258), PRPS2 (102894964).
L-Pipecolate <=> (S)-2,3,4,5-Tetrahydropyridine-2-carboxylate. L-Pipecolate + Oxygen <=> (S)-2,3,4,5-Tetrahydropyridine-2-carboxylate + Hydrogen peroxide (R02204, EC 1.5.3.7). Catalysed by sarcosine oxidase / L-pipecolate oxidase: PIPOX (102880215).
L-2-Aminoadipate 6-semialdehyde <=> L-2-Aminoadipate. L-2-Aminoadipate 6-semialdehyde + NAD+ + H2O <=> L-2-Aminoadipate + NADH + H+ (R03102, EC 1.2.1.31). Catalysed by aldehyde dehydrogenase family 7 member A1: ALDH7A1.
L-2-Aminoadipate 6-semialdehyde <=> L-2-Aminoadipate. L-2-Aminoadipate 6-semialdehyde + NADP+ + H2O <=> L-2-Aminoadipate + NADPH + H+ (R03103, EC 1.2.1.31). Catalysed by aldehyde dehydrogenase family 7 member A1: ALDH7A1.
L-Serine <=> 5,10-Methylenetetrahydromethanopterin. L-Serine + 5,6,7,8-Tetrahydromethanopterin <=> 5,10-Methylenetetrahydromethanopterin + Glycine + H2O (R09099, EC 2.1.2.1). Catalysed by glycine hydroxymethyltransferase: SHMT1, SHMT2.
2-Phospho-D-glycerate <=> 3-Phospho-D-glycerate (R01518, EC 5.4.2.11). Catalysed by 2,3-bisphosphoglycerate-dependent phosphoglycerate mutase: PGAM2 (102883647), PGAM1 (102887139); bisphosphoglycerate/phosphoglycerate mutase: BPGM (102886645).
alpha-D-Glucose 6-phosphate <=> beta-D-Fructose 6-phosphate (R02740, EC 5.3.1.9). Catalysed by glucose-6-phosphate isomerase: GPI.
Homogentisate <=> 4-Maleylacetoacetate. Homogentisate + Oxygen <=> 4-Maleylacetoacetate (R02519, EC 1.13.11.5). Catalysed by homogentisate 1,2-dioxygenase: HGD (102895207).
4-Maleylacetoacetate <=> 4-Fumarylacetoacetate (R03181, EC 5.2.1.2). Catalysed by maleylacetoacetate isomerase: GSTZ1 (102895892).
3-Fumarylpyruvate <=> Fumarate + Pyruvate. 3-Fumarylpyruvate + H2O <=> Fumarate + Pyruvate (R01085, EC 3.7.1.5). Catalysed by acylpyruvate hydrolase: FAHD1 (102884243).
Gentisate aldehyde <=> 2,5-Dihydroxybenzoate. 2,5-Dihydroxybenzoate + Hydrogen peroxide <=> Gentisate aldehyde + Oxygen + H2O (R02657, EC 1.2.3.1). Catalysed by aldehyde oxidase: 102879869, 102895358.
S-(Hydroxymethyl)glutathione <=> S-Formylglutathione. S-(Hydroxymethyl)glutathione + NAD+ <=> S-Formylglutathione + NADH + H+ (R06983, EC 1.1.1.284). Catalysed by S-(hydroxymethyl)glutathione dehydrogenase / alcohol dehydrogenase: ADH5 (102877891).
S-Formylglutathione <=> Formate. S-Formylglutathione + H2O <=> Formate + Glutathione (R00527, EC 3.1.2.12). Catalysed by S-formylglutathione hydrolase: ESD (102890981).
5-Methyltetrahydrofolate <=> 5,10-Methylenetetrahydrofolate. 5-Methyltetrahydrofolate + NADP+ <=> 5,10-Methylenetetrahydrofolate + NADPH + H+ (R01224, EC 1.5.1.53). Catalysed by methylenetetrahydrofolate reductase (NADPH): MTHFR (102882062).
D-Gluconic acid <=> 6-Phospho-D-gluconate. ATP + D-Gluconic acid <=> ADP + 6-Phospho-D-gluconate (R01737, EC 2.7.1.12). Catalysed by gluconokinase: IDNK (102886511).
Xanthine <=> Urate. Xanthine + NAD+ + H2O <=> Urate + NADH + H+ (R02103, EC 1.17.1.4). Catalysed by xanthine dehydrogenase/oxidase: XDH (102884734).
Urate <=> 5-Hydroxyisourate. Urate + Oxygen + H2O <=> 5-Hydroxyisourate + Hydrogen peroxide (R02106, EC 1.7.3.3). Catalysed by urate oxidase: 102878680.
Allantoate <=> (S)-Ureidoglycolate + Urea. Allantoate + H2O <=> (S)-Ureidoglycolate + Urea (R02422, EC 3.5.3.4). Catalysed by allantoicase: ALLC (102892665).
Ammonia <=> L-Glutamine. ATP + L-Glutamate + Ammonia <=> ADP + Orthophosphate + L-Glutamine (R00253, EC 6.3.1.2). Catalysed by glutamine synthetase: GLUL (102894556).
1,3,7-Trimethyluric acid <=> 3,6,8-Trimethylallantoin. 1,3,7-Trimethyluric acid + Oxygen + 2 H2O <=> 3,6,8-Trimethylallantoin + CO2 + Hydrogen peroxide (R07981, EC 1.7.3.3). Catalysed by urate oxidase: 102878680.
3'-Phosphoadenylyl sulfate <=> Adenylyl sulfate. 3'-Phosphoadenylyl sulfate + H2O <=> Adenylyl sulfate + Orthophosphate (R00508, EC 3.1.3.7). Catalysed by 3'(2'), 5'-bisphosphate nucleotidase: BPNT1 (102882070); Golgi-resident PAP phosphatase: BPNT2 (102884282).
Sulfite <=> Sulfate. Sulfite + Oxygen + H2O <=> Sulfate + Hydrogen peroxide (R00533, EC 1.8.3.1). Catalysed by sulfite oxidase: SUOX (102894638).
Hydrogen sulfide <=> S-Sulfanylglutathione. Hydrogen sulfide + Glutathione + Quinone <=> S-Sulfanylglutathione + Hydroquinone (R11929, EC 1.8.5.8). Catalysed by eukaryotic sulfide quinone oxidoreductase: SQOR (102892873).
S-Sulfanylglutathione <=> Sulfite. S-Sulfanylglutathione + Oxygen + H2O <=> Glutathione + Sulfite (R08678, EC 1.13.11.18). Catalysed by sulfur dioxygenase: ETHE1 (102885174).
Methanethiol <=> Hydrogen sulfide. Methanethiol + Oxygen + H2O <=> Hydrogen sulfide + Formaldehyde + Hydrogen peroxide (R01851, EC 1.8.3.4). Catalysed by methanethiol oxidase: SELENBP1 (102891555).
Thiosulfate <=> Sulfite. Thiosulfate + Cyanide ion <=> Sulfite + Thiocyanate (R01931, EC 2.8.1.1). Catalysed by thiosulfate/3-mercaptopyruvate sulfurtransferase: TST (102884836), MPST (102896952).
Carbamoyl phosphate <=> Ammonia + CO2. 2 ATP + Ammonia + CO2 + H2O <=> 2 ADP + Orthophosphate + Carbamoyl phosphate (R00149, EC 6.3.4.16). Catalysed by carbamoyl-phosphate synthase (ammonia): CPS1 (102895317).
D-Glucose 1-phosphate <=> UDP-glucose. UTP + D-Glucose 1-phosphate <=> Diphosphate + UDP-glucose (R00289, EC 2.7.7.9). Catalysed by UTP--glucose-1-phosphate uridylyltransferase: UGP2 (102877886).
UDP-glucose <=> UDP-glucuronate. UDP-glucose + H2O + 2 NAD+ <=> UDP-glucuronate + 2 NADH + 2 H+ (R00286, EC 1.1.1.22). Catalysed by UDPglucose 6-dehydrogenase: UGDH (102879613).
O-Phospho-L-serine <=> L-Serine. O-Phospho-L-serine + H2O <=> L-Serine + Orthophosphate (R00582, EC 3.1.3.3). Catalysed by phosphoserine phosphatase: PSPH (102879185).
Ethanol <=> Acetaldehyde. Ethanol + NADP+ <=> Acetaldehyde + NADPH + H+ (R00746, EC 1.1.1.2). Catalysed by alcohol dehydrogenase (NADP+): AKR1A1 (102889346).
Ethanol <=> Acetaldehyde. Ethanol + NAD+ <=> Acetaldehyde + NADH + H+ (R00754, EC 1.1.1.1). Catalysed by S-(hydroxymethyl)glutathione dehydrogenase / alcohol dehydrogenase: ADH5.
D-Fructose <=> D-Fructose 1-phosphate. ATP + D-Fructose <=> ADP + D-Fructose 1-phosphate (R00866, EC 2.7.1.3). Catalysed by ketohexokinase: KHK (102893977).
D-Fructose 1-phosphate <=> Glycerone phosphate. D-Fructose 1-phosphate <=> Glycerone phosphate + D-Glyceraldehyde (R02568, EC 4.1.2.13). Catalysed by fructose-bisphosphate aldolase, class I: ALDOA, ALDOC, ALDOB.
alpha-D-Glucose <=> beta-D-Glucose (R01602, EC 5.1.3.3). Catalysed by aldose 1-epimerase: GALM (102884815).
D-Glucono-1,5-lactone <=> D-Gluconic acid. D-Glucono-1,5-lactone + H2O <=> D-Gluconic acid (R01519, EC 3.1.1.17). Catalysed by gluconolactonase: RGN (102896759).
beta-D-Glucose <=> beta-D-Glucose 6-phosphate. ATP + beta-D-Glucose <=> ADP + beta-D-Glucose 6-phosphate (R01600, EC 2.7.1.1, 2.7.1.2). Catalysed by hexokinase: HK3 (102878115), HK2 (102892478), HKDC1 (102894665), HK1 (102898766); glucokinase: GCK (102884319).
beta-D-Glucose <=> beta-D-Glucose 6-phosphate. beta-D-Glucose + ADP <=> beta-D-Glucose 6-phosphate + AMP (R09086, EC 2.7.1.147). Catalysed by ADP-dependent glucokinase: ADPGK (102897483).
alpha-D-Glucose <=> alpha-D-Glucose 6-phosphate. ATP + alpha-D-Glucose <=> ADP + alpha-D-Glucose 6-phosphate (R01786, EC 2.7.1.1, 2.7.1.2). Catalysed by hexokinase: HK3, HK2, HKDC1, HK1; glucokinase: GCK.
alpha-D-Glucose <=> alpha-D-Glucose 6-phosphate. alpha-D-Glucose + ADP <=> alpha-D-Glucose 6-phosphate + AMP (R09085, EC 2.7.1.147). Catalysed by ADP-dependent glucokinase: ADPGK.
D-Glucose 1-phosphate <=> alpha-D-Glucose 6-phosphate (R00959, EC 5.4.2.2). Catalysed by phosphoglucomutase: PGM1 (102878841); phosphoglucomutase / phosphopentomutase: PGM2 (102896212).
Butanoyl-CoA <=> Crotonoyl-CoA. Butanoyl-CoA + FAD <=> FADH2 + Crotonoyl-CoA (R01175, EC 1.3.8.1). Catalysed by butyryl-CoA dehydrogenase: ACADS (102891595).
Benzoyl phosphate <=> Benzoate. Benzoyl phosphate + H2O <=> Benzoate + Orthophosphate (R01421, EC 3.6.1.7). Catalysed by acylphosphatase: ACYP2 (102889137), ACYP1 (102890710).
Pyridoxal <=> 4-Pyridoxate. Pyridoxal + Oxygen + H2O <=> 4-Pyridoxate + Hydrogen peroxide (R01709, EC 1.2.3.1). Catalysed by aldehyde oxidase: 102879869, 102895358.
Pyridoxamine <=> Pyridoxal. Pyridoxamine + H2O + Oxygen <=> Pyridoxal + Ammonia + Hydrogen peroxide (R01710, EC 1.4.3.5). Catalysed by pyridoxamine 5'-phosphate oxidase: PNPO (102896581).
Pyridoxine <=> Pyridoxal. Pyridoxine + Oxygen <=> Pyridoxal + Hydrogen peroxide (R01711, EC 1.4.3.5). Catalysed by pyridoxamine 5'-phosphate oxidase: PNPO.
(S)-Lactate <=> Pyruvate. (S)-Lactate + NAD+ <=> Pyruvate + NADH + H+ (R00703, EC 1.1.1.27). Catalysed by L-lactate dehydrogenase: LDHA (102887737), 102887989, LDHB (102891052), LDHAL6B (102895089).
epsilon-Caprolactone <=> 6-Hydroxyhexanoic acid. epsilon-Caprolactone + H2O <=> 6-Hydroxyhexanoic acid (R03751, EC 3.1.1.17). Catalysed by gluconolactonase: RGN.
6-Hydroxyhexanoic acid <=> Adipate semialdehyde. 6-Hydroxyhexanoic acid + NADP+ <=> Adipate semialdehyde + NADPH + H+ (R05231, EC 1.1.1.2). Catalysed by alcohol dehydrogenase (NADP+): AKR1A1.
3-Hydroxy-3-(4-methylpent-3-en-1-yl)glutaryl-CoA <=> 7-Methyl-3-oxo-6-octenoyl-CoA. 3-Hydroxy-3-(4-methylpent-3-en-1-yl)glutaryl-CoA <=> 7-Methyl-3-oxo-6-octenoyl-CoA + Acetate (R08090, EC 4.1.3.4). Catalysed by hydroxymethylglutaryl-CoA lyase: HMGCL (102882359), HMGCLL1 (102893637).
3-Hydroxy-5-methylhex-4-enoyl-CoA <=> 5-Methyl-3-oxo-4-hexenoyl-CoA. 3-Hydroxy-5-methylhex-4-enoyl-CoA + NAD+ <=> 5-Methyl-3-oxo-4-hexenoyl-CoA + NADH + H+ (R08094, EC 1.1.1.35). Catalysed by 3-hydroxyacyl-CoA dehydrogenase: HADH.
O-Phospho-L-serine <=> 3-Phosphonooxypyruvate. O-Phospho-L-serine + 2-Oxoglutarate <=> 3-Phosphonooxypyruvate + L-Glutamate (R04173, EC 2.6.1.52). Catalysed by phosphoserine aminotransferase: 102878168.
Protoanemonin <=> cis-Acetylacrylate. Protoanemonin + H2O <=> cis-Acetylacrylate (R05510, EC 3.1.1.45). Catalysed by carboxymethylenebutenolidase: CMBL (102886509).
cis-4-Carboxymethylenebut-2-en-4-olide <=> 2-Maleylacetate. cis-4-Carboxymethylenebut-2-en-4-olide + H2O <=> 2-Maleylacetate (R03893, EC 3.1.1.45). Catalysed by carboxymethylenebutenolidase: CMBL.
Chloroacetaldehyde <=> Chloroacetic acid. Chloroacetaldehyde + NAD+ + H2O <=> Chloroacetic acid + NADH + H+ (R05286, EC 1.2.1.3). Catalysed by aldehyde dehydrogenase (NAD+): ALDH2, ALDH16A1, ALDH1B1, ALDH3A2.
trans-3-Chloro-2-propene-1-ol <=> trans-3-Chloroallyl aldehyde. trans-3-Chloro-2-propene-1-ol + NAD+ <=> trans-3-Chloroallyl aldehyde + NADH + H+ (R05233, EC 1.1.1.1). Catalysed by S-(hydroxymethyl)glutathione dehydrogenase / alcohol dehydrogenase: ADH5.
trans-3-Chloroallyl aldehyde <=> trans-3-Chloroacrylic acid. trans-3-Chloroallyl aldehyde + H2O <=> trans-3-Chloroacrylic acid + 2 H+ (R05237, EC 1.2.1.3). Catalysed by aldehyde dehydrogenase (NAD+): ALDH2, ALDH16A1, ALDH1B1, ALDH3A2.
cis-3-Chloro-2-propene-1-ol <=> cis-3-Chloroallyl aldehyde. cis-3-Chloro-2-propene-1-ol + NAD+ <=> cis-3-Chloroallyl aldehyde + NADH + H+ (R05234, EC 1.1.1.1). Catalysed by S-(hydroxymethyl)glutathione dehydrogenase / alcohol dehydrogenase: ADH5.
cis-3-Chloroallyl aldehyde <=> cis-3-Chloroacrylic acid. cis-3-Chloroallyl aldehyde + H2O <=> cis-3-Chloroacrylic acid + 2 H+ (R05238, EC 1.2.1.3). Catalysed by aldehyde dehydrogenase (NAD+): ALDH2, ALDH16A1, ALDH1B1, ALDH3A2.
Phenylacetaldehyde <=> Phenylacetic acid. Phenylacetaldehyde + NAD+ + H2O <=> Phenylacetic acid + NADH + H+ (R02536, EC 1.2.1.5). Catalysed by aldehyde dehydrogenase (NAD(P)+): ALDH3B2, ALDH3A1, ALDH3B1.
Phenylacetaldehyde <=> Phenylacetic acid. Phenylacetaldehyde + NADP+ + H2O <=> Phenylacetic acid + NADPH + H+ (R02537, EC 1.2.1.5). Catalysed by aldehyde dehydrogenase (NAD(P)+): ALDH3B2, ALDH3A1, ALDH3B1.
cis-2-Chloro-4-carboxymethylenebut-2-en-1,4-olide <=> 2-Chloromaleylacetate. cis-2-Chloro-4-carboxymethylenebut-2-en-1,4-olide + H2O <=> 2-Chloromaleylacetate (R05511, EC 3.1.1.45). Catalysed by carboxymethylenebutenolidase: CMBL.
trans-4-Carboxymethylenebut-2-en-4-olide <=> 2-Maleylacetate. trans-4-Carboxymethylenebut-2-en-4-olide + H2O <=> 2-Maleylacetate (R06838, EC 3.1.1.45). Catalysed by carboxymethylenebutenolidase: CMBL.
2,5-Dichloro-carboxymethylenebut-2-en-4-olide <=> 2,5-Dichloro-4-oxohex-2-enedioate. 2,5-Dichloro-carboxymethylenebut-2-en-4-olide + H2O <=> 2,5-Dichloro-4-oxohex-2-enedioate (R06835, EC 3.1.1.45). Catalysed by carboxymethylenebutenolidase: CMBL.
1-Hydroxymethylnaphthalene <=> 1-Naphthaldehyde. 1-Hydroxymethylnaphthalene + NAD+ <=> 1-Naphthaldehyde + NADH + H+ (R06917, EC 1.1.1.1). Catalysed by S-(hydroxymethyl)glutathione dehydrogenase / alcohol dehydrogenase: ADH5.
(2-Naphthyl)methanol <=> 2-Naphthaldehyde. (2-Naphthyl)methanol + NAD+ <=> 2-Naphthaldehyde + NADH + H+ (R06927, EC 1.1.1.1). Catalysed by S-(hydroxymethyl)glutathione dehydrogenase / alcohol dehydrogenase: ADH5.
5-Fluoromuconolactone <=> 2-Maleylacetate. 5-Fluoromuconolactone + H2O <=> 2-Maleylacetate + Hydrofluoric acid (R08120, EC 3.1.1.45). Catalysed by carboxymethylenebutenolidase: CMBL.
4-Fluoromuconolactone <=> 2-Maleylacetate. 4-Fluoromuconolactone + H2O <=> 2-Maleylacetate + Hydrofluoric acid (R08121, EC 3.1.1.45). Catalysed by carboxymethylenebutenolidase: CMBL.
L-Fuconate <=> 2-Dehydro-3-deoxy-L-fuconate. L-Fuconate <=> 2-Dehydro-3-deoxy-L-fuconate + H2O (R03688, EC 4.2.1.68). Catalysed by L-fuconate dehydratase: ENOSF1 (102882580).
2,3,5-Trichlorodienelactone <=> 2,3,5-Trichloromaleylacetate. 2,3,5-Trichlorodienelactone + H2O <=> 2,3,5-Trichloromaleylacetate (R09136, EC 3.1.1.45). Catalysed by carboxymethylenebutenolidase: CMBL.
3-Chloro-2-methyldienelactone <=> 3-Chloro-2-methylmaleylacetate. 3-Chloro-2-methyldienelactone + H2O <=> 3-Chloro-2-methylmaleylacetate (R09220, EC 3.1.1.45). Catalysed by carboxymethylenebutenolidase: CMBL.
2-Chloro-5-methyl-cis-dienelactone <=> 2-Chloro-5-methylmaleylacetate. 2-Chloro-5-methyl-cis-dienelactone + H2O <=> 2-Chloro-5-methylmaleylacetate (R09222, EC 3.1.1.45). Catalysed by carboxymethylenebutenolidase: CMBL.

Other genes on the map
PDHX (102884809): dihydrolipoamide dehydrogenase-binding protein of pyruvate dehydrogenase complex [K13997]

This pathway is Microbial metabolism in diverse environments - Pteropus alecto (black flying fox).
KEGG pathway pale01120
Class: Pathway map

Modules complete in this genome
Pentose phosphate pathway (Pentose phosphate cycle) (M00004)
Pentose phosphate pathway, oxidative phase, glucose-6P => ribulose-5P (M00006)
Pentose phosphate pathway, non-oxidative phase, fructose-6P => ribose-5P (M00007)
